A KEGG organism pathway
Organism: Streptococcus iniae ISET0901 (Prokaryotes > Bacteria > Bacilli > Streptococcus)
The steps and any description are KEGG's general ones. This genome's genes are matched to them by orthology.

## Reactions
  Acrylamide => Acrylic acid. Acrylic acid + Ammonia <=> Acrylamide + H2O (R05551, EC 3.5.1.4). Catalysed by amidase: DQ08_04125, DQ08_01310.
  2-Phenylacetamide => Phenylacetic acid. 2-Phenylacetamide + H2O <=> Phenylacetic acid + Ammonia (R02540, EC 3.5.1.4). Catalysed by amidase: DQ08_04125, DQ08_01310.

This pathway is Styrene degradation - Streptococcus iniae ISET0901.
KEGG pathway siq00643
Class: Metabolism > Xenobiotics biodegradation and metabolism
